iCZ843_M_2 (abzuniga22/gem3): Reactions with no subsystem (part 3 of 6)
Organism: an organism or community that the file does not name
573 reactions and 361 genes.

- S-Adenosyl-L-methionine + 1-Phosphatidyl-N-methylethanolamine (18:0/18:1(9Z)) → S-Adenosyl-L-homocysteine + H+ + Phosphatidyl-N-dimethylethanolamine (18:0/18:1(9Z)) in the cytoplasm. phosphatidyl-N-methylethanolamine N-methyltransferase (18:0/18:1(9z)), encoded by maker_Scaffold_1377-augustus-gene-0.68.
- S-Adenosyl-L-methionine + 1-Phosphatidyl-N-methylethanolamine (18:0/18:2(9Z,12Z)) → S-Adenosyl-L-homocysteine + H+ + Phosphatidyl-N-dimethylethanolamine (18:0/18:2(9Z,12Z)) in the cytoplasm. phosphatidyl-N-methylethanolamine N-methyltransferase (18:0/18:2(9z,12z)), encoded by maker_Scaffold_1377-augustus-gene-0.68.
- S-Adenosyl-L-methionine + 1-Phosphatidyl-N-methylethanolamine (18:0/18:3(5Z,9Z,12Z)) → S-Adenosyl-L-homocysteine + H+ + Phosphatidyl-N-dimethylethanolamine (18:0/18:3(5Z,9Z,12Z)) in the cytoplasm. phosphatidyl-N-methylethanolamine N-methyltransferase (18:0/18:3(5z,12z,15z)), encoded by maker_Scaffold_1377-augustus-gene-0.68.
- S-Adenosyl-L-methionine + 1-Phosphatidyl-N-methylethanolamine (18:0/18:4(5Z,9Z,12Z,15Z)) → S-Adenosyl-L-homocysteine + H+ + Phosphatidyl-N-dimethylethanolamine (18:0/18:4(5Z,9Z,12Z,15Z)) in the cytoplasm. phosphatidyl-N-methylethanolamine N-methyltransferase (18:0/18:4(5z,9z,12z,15z)), encoded by maker_Scaffold_1377-augustus-gene-0.68.
- S-Adenosyl-L-methionine + 1-Phosphatidyl-N-methylethanolamine (18:1(11Z)/18:1(9Z)) → S-Adenosyl-L-homocysteine + H+ + Phosphatidyl-N-dimethylethanolamine (18:1(11Z)/18:1(9Z)) in the cytoplasm. phosphatidyl-N-methylethanolamine N-methyltransferase (18:1(11z)/18:1(9z)), encoded by maker_Scaffold_1377-augustus-gene-0.68.
- S-Adenosyl-L-methionine + 1-Phosphatidyl-N-methylethanolamine (18:1(11Z)/18:2(9Z,12Z)) → S-Adenosyl-L-homocysteine + H+ + Phosphatidyl-N-dimethylethanolamine (18:1(11Z)/18:2(9Z,12Z)) in the cytoplasm. phosphatidyl-N-methylethanolamine N-methyltransferase (18:1(11z)/18:2(9z,12z)), encoded by maker_Scaffold_1377-augustus-gene-0.68.
- S-Adenosyl-L-methionine + 1-Phosphatidyl-N-methylethanolamine (18:1(11Z)/18:3(5Z,9Z,12Z)) → S-Adenosyl-L-homocysteine + H+ + Phosphatidyl-N-dimethylethanolamine (18:1(11Z)/18:3(5Z,9Z,12Z)) in the cytoplasm. phosphatidyl-N-methylethanolamine N-methyltransferase (18:1(11z)/18:3(5z,12z,15z)), encoded by maker_Scaffold_1377-augustus-gene-0.68.
- S-Adenosyl-L-methionine + 1-Phosphatidyl-N-methylethanolamine (18:1(11Z)/18:4(5Z,9Z,12Z,15Z)) → S-Adenosyl-L-homocysteine + H+ + Phosphatidyl-N-dimethylethanolamine (18:1(11Z)/18:4(5Z,9Z,12Z,15Z)) in the cytoplasm. phosphatidyl-N-methylethanolamine N-methyltransferase (18:1(11z)/18:4(5z,9z,12z,15z)), encoded by maker_Scaffold_1377-augustus-gene-0.68.
- S-Adenosyl-L-methionine + 1-Phosphatidyl-N-methylethanolamine (18:1(9Z)/18:1(9Z)) → S-Adenosyl-L-homocysteine + H+ + Phosphatidyl-N-dimethylethanolamine (18:1(9Z)/18:1(9Z)) in the cytoplasm. phosphatidyl-N-methylethanolamine N-methyltransferase (18:1(9z)/18:1(9z)), encoded by maker_Scaffold_1377-augustus-gene-0.68.
- S-Adenosyl-L-methionine + 1-Phosphatidyl-N-methylethanolamine (18:1(9Z)/18:2(9Z,12Z)) → S-Adenosyl-L-homocysteine + H+ + Phosphatidyl-N-dimethylethanolamine (18:1(9Z)/18:2(9Z,12Z)) in the cytoplasm. phosphatidyl-N-methylethanolamine N-methyltransferase (18:1(9z)/18:2(9z,12z)), encoded by maker_Scaffold_1377-augustus-gene-0.68.
- S-Adenosyl-L-methionine + 1-Phosphatidyl-N-methylethanolamine (18:1(9Z)/18:3(5Z,9Z,12Z)) → S-Adenosyl-L-homocysteine + H+ + Phosphatidyl-N-dimethylethanolamine (18:1(9Z)/18:3(5Z,9Z,12Z)) in the cytoplasm. phosphatidyl-N-methylethanolamine N-methyltransferase (18:1(9z)/18:3(5z,12z,15z)), encoded by maker_Scaffold_1377-augustus-gene-0.68.
- S-Adenosyl-L-methionine + 1-Phosphatidyl-N-methylethanolamine (18:1(9Z)/18:4(5Z,9Z,12Z,15Z)) → S-Adenosyl-L-homocysteine + H+ + Phosphatidyl-N-dimethylethanolamine (18:1(9Z)/18:4(5Z,9Z,12Z,15Z)) in the cytoplasm. phosphatidyl-N-methylethanolamine N-methyltransferase (18:1(9z)/18:4(5z,9z,12z,15z)), encoded by maker_Scaffold_1377-augustus-gene-0.68.
- S-Adenosyl-L-methionine + 1-Phosphatidyl-N-methylethanolamine (18:2(9Z,12Z)/18:3(5Z,9Z,12Z)) → S-Adenosyl-L-homocysteine + H+ + Phosphatidyl-N-dimethylethanolamine (18:2(9Z,12Z)/18:3(5Z,9Z,12Z)) in the cytoplasm. phosphatidyl-N-methylethanolamine N-methyltransferase (18:2(9z,12z)/18:3(5z,12z,15z)), encoded by maker_Scaffold_1377-augustus-gene-0.68.
- S-Adenosyl-L-methionine + phosphatidylethanolamine (18:0/18:1(9Z)) → S-Adenosyl-L-homocysteine + H+ + 1-Phosphatidyl-N-methylethanolamine (18:0/18:1(9Z)) in the cytoplasm. Phosphatidylethanolamine N-methyltransferase (18:0/18:1(9Z)), encoded by maker_Scaffold_1377-augustus-gene-0.68.
- S-Adenosyl-L-methionine + phosphatidylethanolamine (18:0/18:2(9Z,12Z)) → S-Adenosyl-L-homocysteine + H+ + 1-Phosphatidyl-N-methylethanolamine (18:0/18:2(9Z,12Z)) in the cytoplasm. Phosphatidylethanolamine N-methyltransferase (18:0/18:2(9Z,12Z)), encoded by maker_Scaffold_1377-augustus-gene-0.68.
- S-Adenosyl-L-methionine + phosphatidylethanolamine (18:0/18:3(5Z,9Z,12Z)) → S-Adenosyl-L-homocysteine + H+ + 1-Phosphatidyl-N-methylethanolamine (18:0/18:3(5Z,9Z,12Z)) in the cytoplasm. Phosphatidylethanolamine N-methyltransferase (18:0/18:3(5Z,12Z,15Z)), encoded by maker_Scaffold_1377-augustus-gene-0.68.
- S-Adenosyl-L-methionine + phosphatidylethanolamine (18:0/18:4(5Z,9Z,12Z,15Z)) → S-Adenosyl-L-homocysteine + H+ + 1-Phosphatidyl-N-methylethanolamine (18:0/18:4(5Z,9Z,12Z,15Z)) in the cytoplasm. Phosphatidylethanolamine N-methyltransferase (18:0/18:4(5Z,9Z,12Z,15Z)), encoded by maker_Scaffold_1377-augustus-gene-0.68.
- S-Adenosyl-L-methionine + phosphatidylethanolamine (18:1(11Z)/18:1(9Z)) → S-Adenosyl-L-homocysteine + H+ + 1-Phosphatidyl-N-methylethanolamine (18:1(11Z)/18:1(9Z)) in the cytoplasm. Phosphatidylethanolamine N-methyltransferase (18:1(11Z)/18:1(9Z)), encoded by maker_Scaffold_1377-augustus-gene-0.68.
- S-Adenosyl-L-methionine + phosphatidylethanolamine (18:1(11Z)/18:2(9Z,12Z)) → S-Adenosyl-L-homocysteine + H+ + 1-Phosphatidyl-N-methylethanolamine (18:1(11Z)/18:2(9Z,12Z)) in the cytoplasm. Phosphatidylethanolamine N-methyltransferase (18:1(11Z)/18:2(9Z,12Z)), encoded by maker_Scaffold_1377-augustus-gene-0.68.
- S-Adenosyl-L-methionine + phosphatidylethanolamine (18:1(11Z)/18:3(5Z,9Z,12Z)) → S-Adenosyl-L-homocysteine + H+ + 1-Phosphatidyl-N-methylethanolamine (18:1(11Z)/18:3(5Z,9Z,12Z)) in the cytoplasm. Phosphatidylethanolamine N-methyltransferase (18:1(11Z)/18:3(5Z,12Z,15Z)), encoded by maker_Scaffold_1377-augustus-gene-0.68.
- S-Adenosyl-L-methionine + phosphatidylethanolamine (18:1(11Z)/18:4(5Z,9Z,12Z,15Z)) → S-Adenosyl-L-homocysteine + H+ + 1-Phosphatidyl-N-methylethanolamine (18:1(11Z)/18:4(5Z,9Z,12Z,15Z)) in the cytoplasm. Phosphatidylethanolamine N-methyltransferase (18:1(11Z)/18:4(5Z,9Z,12Z,15Z)), encoded by maker_Scaffold_1377-augustus-gene-0.68.
- S-Adenosyl-L-methionine + phosphatidylethanolamine (18:1(9Z)/18:1(9Z)) → S-Adenosyl-L-homocysteine + H+ + 1-Phosphatidyl-N-methylethanolamine (18:1(9Z)/18:1(9Z)) in the cytoplasm. Phosphatidylethanolamine N-methyltransferase (18:1(9Z)/18:1(9Z)), encoded by maker_Scaffold_1377-augustus-gene-0.68.
- S-Adenosyl-L-methionine + phosphatidylethanolamine (18:1(9Z)/18:2(9Z,12Z)) → S-Adenosyl-L-homocysteine + H+ + 1-Phosphatidyl-N-methylethanolamine (18:1(9Z)/18:2(9Z,12Z)) in the cytoplasm. Phosphatidylethanolamine N-methyltransferase (18:1(9Z)/18:2(9Z,12Z)), encoded by maker_Scaffold_1377-augustus-gene-0.68.
- S-Adenosyl-L-methionine + phosphatidylethanolamine (18:1(9Z)/18:3(5Z,9Z,12Z)) → S-Adenosyl-L-homocysteine + H+ + 1-Phosphatidyl-N-methylethanolamine (18:1(9Z)/18:3(5Z,9Z,12Z)) in the cytoplasm. Phosphatidylethanolamine N-methyltransferase (18:1(9Z)/18:3(5Z,12Z,15Z)), encoded by maker_Scaffold_1377-augustus-gene-0.68.
- S-Adenosyl-L-methionine + phosphatidylethanolamine (18:1(9Z)/18:4(5Z,9Z,12Z,15Z)) → S-Adenosyl-L-homocysteine + H+ + 1-Phosphatidyl-N-methylethanolamine (18:1(9Z)/18:4(5Z,9Z,12Z,15Z)) in the cytoplasm. Phosphatidylethanolamine N-methyltransferase (18:1(9Z)/18:4(5Z,9Z,12Z,15Z)), encoded by maker_Scaffold_1377-augustus-gene-0.68.
- S-Adenosyl-L-methionine + phosphatidylethanolamine (18:2(9Z,12Z)/18:3(5Z,9Z,12Z)) → S-Adenosyl-L-homocysteine + H+ + 1-Phosphatidyl-N-methylethanolamine (18:2(9Z,12Z)/18:3(5Z,9Z,12Z)) in the cytoplasm. Phosphatidylethanolamine N-methyltransferase (18:2(9Z,12Z)/18:3(5Z,12Z,15Z)), encoded by maker_Scaffold_1377-augustus-gene-0.68.
- ATP + L-Methionine + tRNA(Met) → AMP + L-Methionyl-tRNA (Met) + Diphosphate in the cytoplasm. methionine---tRNA ligase, encoded by (genemark_Scaffold_214-abinit-gene-0.43) or (maker_Scaffold_769-augustus-gene-0.38).
- 10-Formyltetrahydrofolate + L-Methionyl-tRNA (Met) → N-Formylmethionyl-tRNA + H+ + 5,6,7,8-Tetrahydrofolate in the cytoplasm. methionyl-tRNA formyltransferase, encoded by maker_Scaffold_1393-snap-gene-0.51.
- ATP + L-Glutamine + tRNA(Gln) → AMP + L-Glutaminyl-tRNA(Gln) + Diphosphate in the cytoplasm. glutamine---tRNA ligase, encoded by maker_Scaffold_41-augustus-gene-0.144.
- L-Glutamine + 5-[(5-phospho-1-deoxyribulos-1-ylamino)methylideneamino]-1-(5-phosphoribosyl)imidazole-4-carboxamide → 5-Amino-1-(5-Phospho-D-ribosyl)imidazole-4-carboxamide + D-erythro-1-(Imidazol-4-yl)glycerol 3-phosphate + L-Glutamate + H+ in the cytoplasm. imizadole glycerol phosphate synthase, cytosol, encoded by maker_Scaffold_215-augustus-gene-0.76.
- D-erythro-1-(Imidazol-4-yl)glycerol 3-phosphate → H2O + 3-(Imidazol-4-yl)-2-oxopropyl phosphate in the cytoplasm. imidazoleglycerol-phosphate dehydratase, cytosol, encoded by maker_Scaffold_693-augustus-gene-0.104.
- ATP + Deamino-NAD+ + L-Glutamine + H2O → AMP + L-Glutamate + H+ + NAD+ + Diphosphate in the cytoplasm. deamido-NAD+:L-glutamine amido-ligase (AMP-forming), encoded by maker_Scaffold_2063-augustus-gene-0.27.
- L-Glutamine + H2O + 5-Phospho-alpha-D-ribose 1-diphosphate → L-Glutamate + Diphosphate + 5-Phospho-beta-D-ribosylamine in the cytoplasm. 5-phosphoribosylamine:diphosphate phospho-alpha-D-ribosyltransferase (glutamate-amidating), encoded by maker_Scaffold_719-augustus-gene-0.120.
- 2 ATP + L-Glutamine + H2O + Bicarbonate → 2 ADP + Carbamoyl phosphate + L-Glutamate + 2 H+ + Phosphate in the cytoplasm. hydrogen-carbonate:L-glutamine amido-ligase, encoded by maker_Scaffold_556-augustus-gene-0.46 and augustus_masked_Scaffold_835-abinit-gene-0.5.
- N2-Acetyl-L-ornithine + Carbamoyl phosphate ⇌ H+ + Phosphate + accitl in the cytoplasm. carbamoyl-phosphate:N2-acetyl-L-ornithine carbamoyltransferase, encoded by maker_Scaffold_93-augustus-gene-0.49.
- H+ + H2O + accitl → Acetate + L-Citrulline in the cytoplasm. N-acetyl-L-citrulline amidohydrolase, encoded by maker_Scaffold_25-augustus-gene-0.72.
- ATP + L-Glutamine + H2O + UTP → ADP + CTP + L-Glutamate + 2 H+ + Phosphate in the cytoplasm. UTP:L-glutamine amido-ligase (ADP-forming), encoded by maker_Scaffold_835-augustus-gene-0.87.
- D-4'-Phosphopantothenate + CTP + L-Cysteine → N-((R)-4-Phosphopantothenoyl)-L-cysteine + CMP + H+ + Diphosphate in the cytoplasm. 4'-Phosphopantothenate:L-cysteine ligase (CTP), encoded by augustus_masked_Scaffold_1048-abinit-gene-0.1.
- N-((R)-4-Phosphopantothenoyl)-L-cysteine + H+ → CO2 + Pantetheine 4'-phosphate in the cytoplasm. L-cysteine carboxy-lyase, encoded by maker_Scaffold_55-augustus-gene-0.62.
- CTP + H2O → CDP + H+ + Phosphate in the cytoplasm. CTP phosphohydrolase, encoded by genemark_Scaffold_651-abinit-gene-0.33.
- ATP + CDP → ADP + CTP in the cytoplasm. ATP:CDP phosphotransferase, encoded by (maker_Scaffold_431-augustus-gene-0.25) or (maker_Scaffold_1758-augustus-gene-0.14).
- CTP + Reduced thioredoxin → dCTP + H2O + Oxidized thioredoxin in the cytoplasm. 2'-Deoxycytidine 5'-triphosphate:oxydized-thioredoxin 2'-oxidoreductase, no gene assigned.
- dCTP + H2O → dCMP + H+ + Diphosphate in the cytoplasm. dCTP nucleotidohydrolase, encoded by genemark_Scaffold_1006-abinit-gene-0.10.
- ATP + dCMP → ADP + dCDP in the cytoplasm. ATP:dCMP phosphotransferase, encoded by maker_Scaffold_123-augustus-gene-0.233.
- ATP + dCDP → ADP + dCTP in the cytoplasm. ATP:dCDP phosphotransferase, encoded by (maker_Scaffold_431-augustus-gene-0.25) or (maker_Scaffold_1758-augustus-gene-0.14).
- dCMP + H+ + H2O → dUMP + Ammonium in the cytoplasm. dCMP aminohydrolase, encoded by genemark_Scaffold_1020-abinit-gene-0.25.
- dUMP + 5,10-Methylenetetrahydrofolate ⇌ 7,8-Dihydrofolate + dTMP in the cytoplasm. 5,10-Methylenetetrahydrofolate:dUMP C-methyltransferase, encoded by maker_Scaffold_2594-augustus-gene-0.16.
- 7,8-Dihydrofolate + H+ + NADPH → NADP+ + 5,6,7,8-Tetrahydrofolate in the cytoplasm. Dihydrofolate reductase (NADP+), encoded by maker_Scaffold_2594-augustus-gene-0.16.
- ATP + dTMP → ADP + dTDP in the cytoplasm. ATP:dTMP phosphotransferase, encoded by maker_Scaffold_81-snap-gene-0.140.
- ATP + dTDP → ADP + dTTP in the cytoplasm. ATP:dTDP phosphotransferase, encoded by (maker_Scaffold_431-augustus-gene-0.25) or (maker_Scaffold_1758-augustus-gene-0.14).
- dTTP + H2O → dTDP + H+ + Phosphate in the cytoplasm. dTTP nucleotidohydrolase, encoded by genemark_Scaffold_651-abinit-gene-0.33.
- dTMP + H2O → Phosphate + Thymidine in the cytoplasm. Thymidylate 5'-phosphohydrolase, encoded by (maker_Scaffold_336-augustus-gene-0.62) or (maker_Scaffold_1250-snap-gene-0.72).
- dCMP + H2O → Deoxycytidine + Phosphate in the cytoplasm. 2'-Deoxycytidine 5'-monophosphate phosphohydrolase, encoded by (maker_Scaffold_336-augustus-gene-0.62) or (maker_Scaffold_1250-snap-gene-0.72).
- Deoxycytidine + H+ + H2O → Deoxyuridine + Ammonium in the cytoplasm. Deoxycytidine aminohydrolase, encoded by maker_Scaffold_1493-augustus-gene-0.32.
- ATP + Deoxycytidine ⇌ ADP + dCMP + H+ in the cytoplasm. deoxycytidine kinase, encoded by maker_Scaffold_1202-augustus-gene-0.37.
- H+ + NADPH + Oxidized thioredoxin → NADP+ + Reduced thioredoxin in the cytoplasm. thioredoxin-disulfide reductase, cytosol, encoded by (genemark_Scaffold_24-abinit-gene-0.26 and genemark_Scaffold_123-abinit-gene-0.59) or (maker_Scaffold_234-snap-gene-0.216) or (augustus_masked_Scaffold_89-abinit-gene-1.30 and genemark_Scaffold_123-abinit-gene-0.59).
- ADP + Reduced thioredoxin → dADP + H2O + Oxidized thioredoxin in the cytoplasm. 2'-Deoxyadenosine 5'-diphosphate:oxidized-thioredoxin 2'-oxidoreductase, encoded by (augustus_masked_Scaffold_13-abinit-gene-0.17 and genemark_Scaffold_704-abinit-gene-0.31 and genemark_Scaffold_24-abinit-gene-0.26) or (augustus_masked_Scaffold_13-abinit-gene-0.17 and genemark_Scaffold_704-abinit-gene-0.31 and augustus_masked_Scaffold_89-abinit-gene-1.30).
- ATP + dADP → ADP + dATP in the cytoplasm. nucleoside-diphosphate kinase, encoded by maker_Scaffold_431-augustus-gene-0.25.
- GDP + Reduced thioredoxin → dGDP + H2O + Oxidized thioredoxin in the cytoplasm. 2'-Deoxyguanosine 5'-diphosphate:oxidized-thioredoxin 2'-oxidoreductase, encoded by (augustus_masked_Scaffold_13-abinit-gene-0.17 and genemark_Scaffold_704-abinit-gene-0.31 and genemark_Scaffold_24-abinit-gene-0.26) or (augustus_masked_Scaffold_13-abinit-gene-0.17 and genemark_Scaffold_704-abinit-gene-0.31 and augustus_masked_Scaffold_89-abinit-gene-1.30).
- ATP + dGDP → ADP + dGTP in the cytoplasm. ATP:dGDP phosphotransferase, encoded by maker_Scaffold_431-augustus-gene-0.25.
- dGTP + H2O → dGMP + H+ + Diphosphate in the cytoplasm. 2'-Deoxyguanosine 5'-triphosphate diphosphohydrolase, no gene assigned.
- ATP + dGMP → ADP + dGDP in the cytoplasm. ATP:dGMP phosphotransferase, encoded by maker_Scaffold_64-snap-gene-0.297.
- dGMP + H2O ⇌ Deoxyguanosine + Phosphate in the cytoplasm. 2'-Deoxyguanosine 5'-monophosphate phosphohydrolase, encoded by (maker_Scaffold_336-augustus-gene-0.62) or (maker_Scaffold_1250-snap-gene-0.72).
- GTP + Reduced thioredoxin → dGTP + H2O + Oxidized thioredoxin in the cytoplasm. 2'-Deoxyguanosine 5'-triphosphate:oxydized-thioredoxin 2'-oxidoreductase, no gene assigned.
- ATP + Reduced thioredoxin → dATP + H2O + Oxidized thioredoxin in the cytoplasm. ribonucleoside-triphosphate reductase, no gene assigned.
- CDP + Reduced thioredoxin → dCDP + H2O + Oxidized thioredoxin in the cytoplasm. 2'-Deoxycytidine diphosphate:oxidized-thioredoxin 2'-oxidoreductase, encoded by (augustus_masked_Scaffold_13-abinit-gene-0.17 and genemark_Scaffold_704-abinit-gene-0.31 and genemark_Scaffold_24-abinit-gene-0.26) or (augustus_masked_Scaffold_13-abinit-gene-0.17 and genemark_Scaffold_704-abinit-gene-0.31 and augustus_masked_Scaffold_89-abinit-gene-1.30).
- Reduced thioredoxin + UDP → dUDP + H2O + Oxidized thioredoxin in the cytoplasm. 2'-Deoxyuridine 5'-diphosphate:oxidized-thioredoxin 2'-oxidoreductase, encoded by (augustus_masked_Scaffold_13-abinit-gene-0.17 and genemark_Scaffold_704-abinit-gene-0.31 and genemark_Scaffold_24-abinit-gene-0.26) or (augustus_masked_Scaffold_13-abinit-gene-0.17 and genemark_Scaffold_704-abinit-gene-0.31 and augustus_masked_Scaffold_89-abinit-gene-1.30).
- ATP + dUDP → ADP + dUTP in the cytoplasm. ATP:dUDP phosphotransferase, encoded by (maker_Scaffold_431-augustus-gene-0.25) or (maker_Scaffold_1758-augustus-gene-0.14).
- dUTP + H2O → dUMP + H+ + Diphosphate in the cytoplasm. dUTP nucleotidohydrolase, encoded by genemark_Scaffold_1331-abinit-gene-0.9.
- Reduced thioredoxin + UTP → dUTP + H2O + Oxidized thioredoxin in the cytoplasm. 2'-Deoxyuridine 5'-triphosphate:oxydized-thioredoxin 2'-oxidoreductase, no gene assigned.
- Acetyl-CoA + ATP + Bicarbonate → ADP + Malonyl-CoA + Phosphate in the cytoplasm. Acetyl-CoA carboxylase, encoded by (maker_Scaffold_1205-snap-gene-0.16) or (snap_masked_Scaffold_1320-abinit-gene-0.2).
- L-Aspartate + ATP + tRNA(Asp) → AMP + L-Aspartyl-tRNA(Asp) + H+ + Diphosphate in the mitochondrion. aspartate---tRNA ligase, encoded by (maker_Scaffold_89-snap-gene-0.166) or (maker_Scaffold_651-augustus-gene-0.147).
- L-Alanine + Glyoxylate → Glycine + Pyruvate in the mitochondrion. alanine---glyoxylate aminotransferase, encoded by maker_Scaffold_649-augustus-gene-0.56.
- Glycine + H2O + 5,10-Methylenetetrahydrofolate ⇌ L-Serine + 5,6,7,8-Tetrahydrofolate in the mitochondrion. glycine hydroxymethyltransferase, encoded by (maker_Scaffold_414-augustus-gene-0.124) or (maker_Scaffold_91-augustus-gene-0.25).
- S-Aminomethyldihydrolipoylprotein + H+ + 5,6,7,8-Tetrahydrofolate ⇌ Dihydrolipolprotein + 5,10-Methylenetetrahydrofolate + Ammonium in the mitochondrion. 5,10-Methenyltetrahydrofolate aminomethyltransferase (ammonia-forming), encoded by maker_Scaffold_801-augustus-gene-0.50.
- Dihydrolipolprotein + NAD+ → H+ + Lipoylprotein + NADH in the mitochondrion. dihydrolipoyl dehydrogenase, encoded by maker_Scaffold_1889-snap-gene-0.22.
- CO2 + 5,10-Methylenetetrahydrofolate + NADH + Ammonium → Glycine + NAD+ + 5,6,7,8-Tetrahydrofolate in the mitochondrion. glycine synthase, encoded by maker_Scaffold_801-augustus-gene-0.50.
- H+ + 5,10-Methylenetetrahydrofolate + NADPH → 5-Methyltetrahydrofolate + NADP+ in the mitochondrion. 5-methyltetrahydrofolate:NADP+ oxidoreductase, encoded by maker_Scaffold_127-snap-gene-0.88.
- H+ + 2 Pyruvate → (S)-2-Acetolactate + CO2 in the mitochondrion. pyruvate:pyruvate acetaldehydetransferase (decarboxylating), mitochondria, encoded by (maker_Scaffold_65-augustus-gene-0.278 and maker_Scaffold_2223-augustus-gene-0.15) or (maker_Scaffold_65-augustus-gene-0.278 and maker_Scaffold_93-snap-gene-0.57) or (maker_Scaffold_65-augustus-gene-0.278 and snap_masked_Scaffold_2223-abinit-gene-0.12).
- (S)-2-Acetolactate + H+ + NADPH → (R)-2,3-Dihydroxy-3-methylbutanoate + NADP+ in the mitochondrion. 2,3-Dihydroxy-3-methylbutanoate:NADP+ oxidoreductase (isomerizing), mitochondria, encoded by maker_Scaffold_246-augustus-gene-0.99.
- (R)-2,3-Dihydroxy-3-methylbutanoate → 3-Methyl-2-oxobutanoate + H2O in the mitochondrion. 2,3-Dihydroxy-3-methylbutanoate hydro-lyase, encoded by maker_Scaffold_449-augustus-gene-0.26.
- 3-Methyl-2-oxobutanoate + L-Glutamate ⇌ 2-Oxoglutarate + L-Valine in the mitochondrion. branched-chain-amino-acid transaminase, valine forming, mitochondria, encoded by (maker_Scaffold_1306-snap-gene-0.47) or (maker_Scaffold_764-snap-gene-0.68).
- N-Acetyl-L-glutamate 5-semialdehyde + L-Glutamate ⇌ N2-Acetyl-L-ornithine + 2-Oxoglutarate in the mitochondrion. acetylornithine transaminase, mitochondria, encoded by genemark_Scaffold_617-abinit-gene-0.25.
- 2-Oxoglutarate + L-Aspartate ⇌ L-Glutamate + Oxaloacetate in the mitochondrion. aspartate aminotransferase, mitochondrial, encoded by maker_Scaffold_1084-augustus-gene-0.39.
- 2-Oxoglutarate + L-Cysteate ⇌ 3-Sulfopyruvate + L-Glutamate in the mitochondrion. aspartate aminotransferase, cysteate forming, mitochondria, encoded by maker_Scaffold_1084-augustus-gene-0.39.
- L-Glutamate + Phenylpyruvate ⇌ 2-Oxoglutarate + L-Phenylalanine in the mitochondrion. L-Phenylalanine:2-oxoglutarate aminotransferase, mitochondria, encoded by (maker_Scaffold_855-augustus-gene-0.28) or (maker_Scaffold_1084-augustus-gene-0.39).
- 2-Oxoglutarate + H+ + Lipoamide → CO2 + S-Succinyldihydrolipoamide in the mitochondrion. 2-oxoglutarate dehydrogenase E1 component, encoded by XM_001692818.1.
- ATP + L-Phenylalanine + tRNA(Phe) → AMP + H+ + L-Phenylalanyl-tRNA(Phe) + Diphosphate in the mitochondrion. phenylalanine---tRNA ligase, encoded by augustus_masked_Scaffold_116-abinit-gene-0.5.
- 3-(4-Hydroxyphenyl)pyruvate + L-Glutamate → 2-Oxoglutarate + L-Tyrosine in the mitochondrion. tyrosine transaminase, mitochondria, encoded by (maker_Scaffold_855-augustus-gene-0.28) or (maker_Scaffold_1084-augustus-gene-0.39).
- L-Lactate + NAD+ ⇌ H+ + NADH + Pyruvate in the mitochondrion. L-lactate dehydrogenase, mitochondria, no gene assigned.
- L-Arginine + ATP + tRNA(Arg) → AMP + L-Arginyl-tRNA(Arg) + Diphosphate in the cytoplasm. arginine---tRNA ligase, encoded by maker_Scaffold_2903-augustus-gene-0.12.
- L-Glutamate 5-phosphate + H+ + NADPH → L-Glutamate 5-semialdehyde + NADP+ + Phosphate in the cytoplasm. glutamate-5-semialdehyde dehydrogenase, encoded by maker_Scaffold_239-augustus-gene-0.28.
- L-Glutamate 5-semialdehyde ⇌ 1-Pyrroline-5-carboxylate + H+ + H2O in the cytoplasm. Glutamate semialdehyde conversion, no gene assigned.
- L-Glutamate 5-phosphate + H+ + NADPH → L-Glutamate 5-semialdehyde + NADP+ + Phosphate in the mitochondrion. glutamate-5-semialdehyde dehydrogenase, mitochondria, encoded by maker_Scaffold_239-augustus-gene-0.28.
- L-Glutamate 5-semialdehyde + H2O + NAD+ → L-Glutamate + 2 H+ + NADH in the mitochondrion. L-glutamate gamma-semialdehyde:NAD+ oxidoreductase, encoded by maker_Scaffold_1946-augustus-gene-0.22.
- ATP + L-Proline + tRNA(Pro) → AMP + Diphosphate + L-Prolyl-tRNA(Pro) in the cytoplasm. proline---tRNA ligase, encoded by maker_Scaffold_1137-augustus-gene-0.116.
- 5,6-dihydrouracil + NADP+ ⇌ H+ + NADPH + Uracil in the cytoplasm. dihydropyrimidine dehydrogenase (NADP+), encoded by maker_Scaffold_1105-augustus-gene-0.51.
- Diphosphate + UMP ⇌ 5-Phospho-alpha-D-ribose 1-diphosphate + Uracil in the cytoplasm. uracil phosphoribosyltransferase, no gene assigned.
- ATP + 5-Phospho-alpha-D-ribose 1-diphosphate → Diphosphate + 1-(5-Phosphoribosyl)-ATP in the cytoplasm. 1-(5-phospho-D-ribosyl)-ATP:diphosphate phospho-alpha-D-ribosyl-transferase, no gene assigned.
- H2O + 1-(5-Phosphoribosyl)-ATP → H+ + Diphosphate + 1-(5-Phosphoribosyl)-AMP in the cytoplasm. phosphoribosyl-ATP diphosphatase, cytosol, encoded by maker_Scaffold_81-snap-gene-0.157.
- H2O + 1-(5-Phosphoribosyl)-AMP → 1-(5-Phosphoribosyl)-5-[(5-phosphoribosylamino)methylideneamino]imidazole-4-carboxamide in the cytoplasm. phosphoribosyl-AMP cyclohydrolase, cytosol, encoded by maker_Scaffold_81-snap-gene-0.157.
- 1-(5-Phosphoribosyl)-5-[(5-phosphoribosylamino)methylideneamino]imidazole-4-carboxamide → 5-[(5-phospho-1-deoxyribulos-1-ylamino)methylideneamino]-1-(5-phosphoribosyl)imidazole-4-carboxamide in the cytoplasm. 1-(5-phosphoribosyl)-5-[(5-phosphoribosylamino)methylideneamino]imidazole-4-carboxamide isomerase, cytosol, encoded by (maker_Scaffold_215-augustus-gene-0.76) or (maker_Scaffold_784-snap-gene-0.37).
- Orotidine 5'-phosphate + Diphosphate ⇌ Orotate + 5-Phospho-alpha-D-ribose 1-diphosphate in the cytoplasm. orotate phosphoribosyltransferase, encoded by genemark_Scaffold_756-abinit-gene-0.11.
- (S)-Dihydroorotate + O2 ⇌ Hydrogen peroxide + Orotate in the cytoplasm. dihydroorotate oxidase, encoded by maker_Scaffold_1105-augustus-gene-0.51.
- Phosphate + Uridine ⇌ alpha-D-Ribose 1-phosphate + Uracil in the cytoplasm. uridine phosphorylase, encoded by snap_masked_Scaffold_556-abinit-gene-0.35.
- 4,4-Dimethyl-5alpha-cholesta-8,14,24-trien-3beta-ol + H+ + NADPH ⇌ 4,4-dimethyl-5alpha-cholesta-8,24-dien-3beta-ol + NADP+ in the cytoplasm. 4,4-dimethyl-5alpha-cholesta-8,24-dien-3beta-ol:NADP+ D14-oxidoreductase, encoded by maker_Scaffold_1237-snap-gene-0.34.
- trans,trans-Farnesyl diphosphate + Isopentenyl diphosphate → Geranylgeranyl diphosphate + H+ + Diphosphate in the chloroplast. geranylgeranyl diphosphate synthase, encoded by genemark_Scaffold_1696-abinit-gene-0.4.
- Geranylgeranyl diphosphate + 5 Isopentenyl diphosphate → 5 H+ + 5 Diphosphate + all-trans-Nonaprenyl diphosphate in the chloroplast. all-trans-nonaprenyl-diphosphate synthase (geranylgeranyl diphosphate), encoded by maker_Scaffold_685-augustus-gene-0.118.
- Homogentisate + all-trans-Nonaprenyl diphosphate → CO2 + Diphosphate + 2-Methyl-6-solanyl-1,4-benzoquinol in the chloroplast. homogentisate solanesyltransferase, encoded by augustus_masked_Scaffold_329-abinit-gene-0.20.
- S-Adenosyl-L-methionine + 2-Methyl-6-solanyl-1,4-benzoquinol → S-Adenosyl-L-homocysteine + H+ + Plastoquinol-9 in the chloroplast. MSBQ methyltransferase, encoded by maker_Scaffold_3072-augustus-gene-0.8.
- Geranylgeranyl diphosphate + Homogentisate → CO2 + Diphosphate + 6-Geranylgeranyl-2-methylbenzene-1,4-diol in the chloroplast. homogentisate geranylgeranyltransferase, encoded by genemark_Scaffold_30-abinit-gene-0.13.
- S-Adenosyl-L-methionine + 6-Geranylgeranyl-2-methylbenzene-1,4-diol → S-Adenosyl-L-homocysteine + H+ + 6-Geranylgeranyl-2,3-dimethylbenzene-1,4-diol in the chloroplast. 6-geranylgeranyl-2-methylbenzene-1,4-diol methyltransferase, encoded by maker_Scaffold_3072-augustus-gene-0.8.
- 6-Geranylgeranyl-2,3-dimethylbenzene-1,4-diol → gamma-Tocotrienol in the chloroplast. tocotrienol cyclase (gamma), encoded by genemark_Scaffold_1711-abinit-gene-0.7.
- S-Adenosyl-L-methionine + gamma-Tocotrienol → S-Adenosyl-L-homocysteine + H+ + alpha-Tocotrienol in the chloroplast. tocotrienol methyltransferase (gamma), encoded by maker_Scaffold_635-augustus-gene-0.169.
- 6-Geranylgeranyl-2-methylbenzene-1,4-diol → delta-Tocotrienol in the chloroplast. tocotrienol cyclase (delta), encoded by genemark_Scaffold_1711-abinit-gene-0.7.
- S-Adenosyl-L-methionine + delta-Tocotrienol → S-Adenosyl-L-homocysteine + H+ + beta-Tocotrienol in the chloroplast. tocotrienol methyltransferase (delta), encoded by maker_Scaffold_635-augustus-gene-0.169.
- Isopentenyl diphosphate → Dimethylallyl diphosphate in the cytoplasm. isopentenyl-diphosphate Delta-isomerase, encoded by (maker_Scaffold_128-augustus-gene-0.127) or (maker_Scaffold_294-augustus-gene-0.128).
- Dimethylallyl diphosphate + Isopentenyl diphosphate → Geranyl diphosphate + Diphosphate in the cytoplasm. geranyl pyrophosphate synthase, encoded by genemark_Scaffold_1696-abinit-gene-0.4.
- Geranyl diphosphate + Isopentenyl diphosphate → trans,trans-Farnesyl diphosphate + Diphosphate in the cytoplasm. farnesyl pyrophosphate synthase, encoded by maker_Scaffold_1117-augustus-gene-0.67.
- trans,trans-Farnesyl diphosphate + Isopentenyl diphosphate → Diphosphate + trans,trans,cis-Geranylgeranyl diphosphate in the cytoplasm. trans,trans,cis-geranylgeranyl diphosphate synthase, encoded by maker_Scaffold_504-augustus-gene-0.24.
- (S)-Squalene-2,3-epoxide ⇌ Lanosterol in the cytoplasm. lanosterol synthase, encoded by augustus_masked_Scaffold_336-abinit-gene-0.2.
- Butanal + CoA + NAD+ → Butanoyl-CoA + H+ + NADH in the cytoplasm. butanal:NAD+ oxidoreductase (CoA-acylating), no gene assigned.
- Butanal + H+ + NADPH → 1-Butanol + NADP+ in the cytoplasm. butanol synthase (NADPH), encoded by maker_Scaffold_249-augustus-gene-0.59.
- (R)-3-Hydroxybutanoate + NAD+ ⇌ Acetoacetate + H+ + NADH in the mitochondrion. 3-Hydroxybutanoate:NAD+ oxidoreductase, mitochondria, encoded by maker_Scaffold_363-augustus-gene-0.155 or maker_Scaffold_1122-snap-gene-0.30 or maker_Scaffold_102-augustus-gene-0.32.
- Acetoacetate + Succinyl-CoA ⇌ Acetoacetyl-CoA + H+ + Succinate in the mitochondrion. succinyl-CoA:acetoacetate CoA-transferase, encoded by maker_Scaffold_128-augustus-gene-0.125.
- Acetoacetyl-CoA + H+ + NADPH ⇌ (S)-3-Hydroxybutanoyl-CoA + NADP+ in the mitochondrion. 3-Hydroxybutanoyl-CoA:NADP+ oxidoreductase, mitochondria, encoded by maker_Scaffold_1221-augustus-gene-0.36.
- (S)-3-Hydroxybutanoyl-CoA ⇌ Crotonoyl-CoA + H2O in the mitochondrion. 3-Hydroxybutanoyl-CoA hydro-lyase, mitochondria, encoded by (maker_Scaffold_23-augustus-gene-0.68) or (maker_Scaffold_1108-snap-gene-0.33) or (maker_Scaffold_90-augustus-gene-0.15) or (maker_Scaffold_805-augustus-gene-0.120).
- (S)-3-Hydroxybutanoyl-CoA + NAD+ → Acetoacetyl-CoA + H+ + NADH in the mitochondrion. 3-Hydroxybutanoyl-CoA:NAD+ oxidoreductase, mitochondria, encoded by (maker_Scaffold_1108-snap-gene-0.33) or (maker_Scaffold_90-augustus-gene-0.15) or (maker_Scaffold_805-augustus-gene-0.120).
- CoA + GTP + Succinate ⇌ GDP + Phosphate + Succinyl-CoA in the mitochondrion. succinyl-CoA ligase (GDP-forming), encoded by maker_Scaffold_498-augustus-gene-0.16 and genemark_Scaffold_129-abinit-gene-0.9.
- mmcoa-R ⇌ Succinyl-CoA in the mitochondrion. Methylmalonyl-CoA mutase, encoded by maker_Scaffold_312-snap-gene-0.44.
- Ubiquinone + Succinate ⇌ Fumarate + Ubiquinol in the mitochondrion. succinate dehydrogenase (ubiquinone), encoded by GL433843.1.181 and genemark_Scaffold_568-abinit-gene-0.21 and maker_Scaffold_643-augustus-gene-0.64.
- FAD + Succinate → FADH2 + Fumarate in the mitochondrion. succinate dehydrogenase Complex II, encoded by XM_001689790.1.
- H2O + NAD+ + Succinic semialdehyde → 2 H+ + NADH + Succinate in the mitochondrion. succinate-semialdehyde:NAD+ oxidoreductase, mitochondria, encoded by genemark_Scaffold_1526-abinit-gene-0.21.
- 3-Phospho-D-glyceroyl phosphate + H+ + NADPH → D-glyceraldehyde 3-phosphate + NADP+ + Phosphate in the chloroplast. glyceraldehyde-3-phosphate dehydrogenase (NADP+) (phosphorylating), encoded by (genemark_Scaffold_1605-abinit-gene-0.9) or (maker_Scaffold_1250-snap-gene-0.71) or (maker_Scaffold_669-augustus-gene-0.32).
- L-Malate + NAD+ → CO2 + NADH + Pyruvate in the mitochondrion. malate dehydrogenase (decarboxylating), encoded by (maker_Scaffold_1114-augustus-gene-0.44) or (maker_Scaffold_768-snap-gene-0.31).
- O-Acetyl-L-serine + Reduced thioredoxin + Thiosulfate → Acetate + L-Cysteine + H+ + HSO3 + Oxidized thioredoxin in the chloroplast. cysteine synthase, thioredoxin, encoded by (maker_Scaffold_324-augustus-gene-0.51 and augustus_masked_Scaffold_13-abinit-gene-0.17) or (maker_Scaffold_86-augustus-gene-0.117) or (maker_Scaffold_324-augustus-gene-0.51 and maker_Scaffold_732-augustus-gene-0.46) or (maker_Scaffold_1404-augustus-gene-0.24) or (maker_Scaffold_338-augustus-gene-0.67) or (maker_Scaffold_1792-snap-gene-0.41 and augustus_masked_Scaffold_13-abinit-gene-0.17) or (maker_Scaffold_1792-snap-gene-0.41 and maker_Scaffold_732-augustus-gene-0.46) or (genemark_Scaffold_875-abinit-gene-0.68 and augustus_masked_Scaffold_13-abinit-gene-0.17) or (genemark_Scaffold_875-abinit-gene-0.68 and maker_Scaffold_732-augustus-gene-0.46) or (genemark_Scaffold_242-abinit-gene-0.5 and augustus_masked_Scaffold_13-abinit-gene-0.17) or (genemark_Scaffold_242-abinit-gene-0.5 and maker_Scaffold_732-augustus-gene-0.46) or (augustus_masked_Scaffold_797-abinit-gene-0.1 and augustus_masked_Scaffold_13-abinit-gene-0.17) or (augustus_masked_Scaffold_797-abinit-gene-0.1 and maker_Scaffold_732-augustus-gene-0.46).